Organism: Bos taurus
Category: Metabolic

Summary
A triglyceride (TG, triacylglycerol, TAG, or triacylglyceride) is an ester derived from glycerol and three fatty acids. Triglycerides are the main constituents of body fat in humans and other animals, as well as vegetable fat. They are also present in the blood to enable the bidirectional transference of adipose fat and blood glucose from the liver, and are a major component of human skin oils (Wikipedia). De novo biosynthesis of triglycerides is also known as the phosphatidic acid pathway, and it is mainly associated with the liver and adipose tissue. All membrane-localized enzymes are coloured dark green in the image. First, dihydroxyacetone phosphate (or glycerone phosphate) from glycolysis is used by the cytosolic enzyme glycerol-3-phosphate dehydrogenase [NAD(+)] to synthesize sn-glycerol 3-phosphate. Second, the mitochondrial outer membrane enzyme glycerol-3-phosphate acyltransferase esterifies an acyl-group to the sn-1 position of sn-glycerol 3-phosphate to form 1-acyl-sn-glycerol 3-phosphate (lysophosphatidic acid or LPA). The next three steps are localized to the endoplasmic reticulum membrane. The enzyme 1-acyl-sn-glycerol-3-phosphate acyltransferase converts LPA into phosphatidic acid (1,2-diacyl-sn-glycerol 3-phosphate) by esterifying an acyl-group to the sn-2 position of the glycerol backbone. Next, magnesium-dependent phosphatidate phosphatase catalyzes the conversion of phosphatidic acid into diacylglycerol. Last, the enzyme diacylglycerol O-acyltransferase synthesizes triacylglycerol from diacylglycerol and a fatty acyl-CoA.

Reactions
1. NADH + Dihydroxyacetone phosphate + Hydrogen Ion => NAD + Glycerol 3-phosphate; catalysed by Glycerol-3-phosphate dehydrogenase [NAD(+)], cytoplasmic (GPD1)
2. Glycerol 3-phosphate + Stearidonoyl-CoA => Coenzyme A + LPA(18:4(6Z,9Z,12Z,15Z)/0:0); catalysed by Dihydroxyacetone phosphate acyltransferase (GNPAT)
3. Transport: LPA(18:4(6Z,9Z,12Z,15Z)/0:0) [Mitochondrial Outer Membrane] => LPA(18:4(6Z,9Z,12Z,15Z)/0:0) [Endoplasmic Reticulum Membrane]
4. Gondoyl-CoA + LPA(18:4(6Z,9Z,12Z,15Z)/0:0) => Coenzyme A + PA(18:4(6Z,9Z,12Z,15Z)/20:1(11Z)); catalysed by 1-acyl-sn-glycerol-3-phosphate acyltransferase alpha (AGPAT1)
5. Water + PA(18:4(6Z,9Z,12Z,15Z)/20:1(11Z)) => DG(18:4(6Z,9Z,12Z,15Z)/20:1(11Z)/0:0) + Phosphate; catalysed by Lipin 1 (LPIN1)
6. Arachidonyl-CoA + DG(18:4(6Z,9Z,12Z,15Z)/20:1(11Z)/0:0) => Coenzyme A + TG(18:4(6Z,9Z,12Z,15Z)/20:1(11Z)/20:4(5Z,8Z,11Z,14Z)); catalysed by Diacylglycerol O-acyltransferase 1 (DGAT1)

Linked pathways
Glycolysis via Dihydroxyacetone phosphate

Proteins
Glycerol-3-phosphate dehydrogenase [NAD(+)], cytoplasmic (GPD1, Q5EA88); Dihydroxyacetone phosphate acyltransferase (GNPAT, A4IF87); Lipin 1 (LPIN1, E1BPE8); Diacylglycerol O-acyltransferase 1 (DGAT1, Q8MK44); 1-acyl-sn-glycerol-3-phosphate acyltransferase alpha (AGPAT1, Q95JH2)

Metabolites
Arachidonyl-CoA; Coenzyme A; DG(18:4(6Z,9Z,12Z,15Z)/20:1(11Z)/0:0); Dihydroxyacetone phosphate; Glycerol 3-phosphate; Gondoyl-CoA; Hydrogen Ion; LPA(18:4(6Z,9Z,12Z,15Z)/0:0); NAD; NADH; PA(18:4(6Z,9Z,12Z,15Z)/20:1(11Z)); Phosphate; Stearidonoyl-CoA; TG(18:4(6Z,9Z,12Z,15Z)/20:1(11Z)/20:4(5Z,8Z,11Z,14Z)); Water

References
PMID 8944226

Pathway: De Novo Triacylglycerol Biosynthesis TG(18:4(6Z,9Z,12Z,15Z)/20:1(11Z)/20:4(5Z,8Z,11Z,14Z)) (SMP0076050, PW077066)